Sulfolipid Biosynthesis in an organism or community that the file does not name
Subsystem of bg11-EX_photon_e:127.48-EX_fe2_e:6.61eminus05-EX_fe3_e:6.02eminus05-deletion_IsiA_28h_mv_30Context_Model (extrevaro/e-merlin), a genome-scale metabolic model of an organism or community that the file does not name. It holds 10 reactions and 2 genes.
The model file names no subsystems; reactions are grouped by the subsystem or pathway that their identifiers have in BiGG, VMH, KEGG or MetaCyc, so a group may be only a fragment of its pathway.

1. UDP-6-sulfo-6-deoxyglucose sulfohydrolase (SQD1), EC 3.13.1.1
   H+ + UDPglucose + Sulfite -> H2O + UDP-6-sulfoquinovose  (cytosol)
   Genes: SGL_RS04850

2. Sulfoquinovosyltransferase  (n-C16 0) (SQD2_160)
   H2O + 1,2-Diacyl-sn-glycerol (dihexadecanoyl, n-C16:0) + UDP-6-sulfoquinovose -> H+ + UDP C9H11N2O12P2 + Sulfoquinovosyldiacylglycerol (n-C16 0)  (cytosol)
   Genes: SGL_RS12975

3. Sulfoquinovosyltransferase  (n-C16 1) (SQD2_161)
   H2O + 1,2-Diacyl-sn-glycerol (dihexadec-9-enoyl, n-C16:1) + UDP-6-sulfoquinovose -> H+ + UDP C9H11N2O12P2 + Sulfoquinovosyldiacylglycerol (n-C16 1)  (cytosol)
   Genes: SGL_RS12975

4. Sulfoquinovosyltransferase  (n-C18 3) (SQD2_183_6_9_12)
   H2O + 1,2-Diacyl-sn-glycerol (dioctadec-6-9-12-trienoyl, n-C18 3) + UDP-6-sulfoquinovose -> H+ + UDP C9H11N2O12P2 + Sulfoquinovosyldiacylglycerol (n-C18 3)  (cytosol)
   Genes: SGL_RS12975

5. Sulfoquinovosyltransferase  (n-C18 0) (SQD2_180)
   H2O + 1,2-Diacyl-sn-glycerol (dioctadecanoyl, n-C18:0) + UDP-6-sulfoquinovose -> H+ + UDP C9H11N2O12P2 + Sulfoquinovosyldiacylglycerol (n-C18 0)  (cytosol)
   Genes: SGL_RS12975

6. Sulfoquinovosyltransferase  (n-C18 1) (SQD2_181)
   H2O + 1,2-Diacyl-sn-glycerol (dioctadec-11-enoyl, n-C18:1) + UDP-6-sulfoquinovose -> H+ + UDP C9H11N2O12P2 + Sulfoquinovosyldiacylglycerol (n-C18 1)  (cytosol)
   Genes: SGL_RS12975

7. Sulfoquinovosyltransferase  (n-C18 1) (SQD2_181_9)
   H2O + 1,2-Diacyl-sn-glycerol (dioctadec-9-enoyl, n-C18 1) + UDP-6-sulfoquinovose -> H+ + UDP C9H11N2O12P2 + Sulfoquinovosyldiacylglycerol (n-C18 1)  (cytosol)
   Genes: SGL_RS12975

8. Sulfoquinovosyltransferase  (n-C18 2) (SQD2_182_9_12)
   H2O + 1,2-Diacyl-sn-glycerol (dioctadec-9-12-dienoyl, n-C18 2) + UDP-6-sulfoquinovose -> H+ + UDP C9H11N2O12P2 + Sulfoquinovosyldiacylglycerol (n-C18 2)  (cytosol)
   Genes: SGL_RS12975

9. Sulfoquinovosyltransferase  (n-C18 3) (SQD2_183_9_12_15)
   H2O + 1,2-Diacyl-sn-glycerol (dioctadec-9-12-15-trienoyl, n-C18 3) + UDP-6-sulfoquinovose -> H+ + UDP C9H11N2O12P2 + Sulfoquinovosyldiacylglycerol (n-C18 3)  (cytosol)
   Genes: SGL_RS12975

10. Sulfoquinovosyltransferase  (n-C18 4) (SQD2_184_6_9_12_15)
   H2O + 1,2-Diacyl-sn-glycerol (dioctadec-6-9-12-15-tetraenoyl, n-C18 4) + UDP-6-sulfoquinovose -> H+ + UDP C9H11N2O12P2 + Sulfoquinovosyldiacylglycerol (n-C18 4)  (cytosol)
   Genes: SGL_RS12975